R_gnavus (DriesClose/Validation-PaRMMoSaHN): allantoin degradation to ureidoglycolate I (urea producing)
Organism: an organism or community that the file does not name
3 reactions and 2 genes.

reaction | equation | compartment | EC | gene rule | PMID
Allantoin amidohydrolase | H2O + Allantoin => Allantoate | cytosol | 3.5.2.5 | BPNJPA_00520 or BPNJPA_03360 | -
Allantoin amidohydrolase | H2O + (R)-Allantoin => Allantoate | cytosol | 3.5.2.5 | BPNJPA_00520 or BPNJPA_03360 | -
(S)(+)-Allantoin amidohydrolase | H2O + (S)-(+)-allantoin => Allantoate | cytosol | 3.5.2.5 | BPNJPA_00520 or BPNJPA_03360 | -